Reactions with no subsystem in an organism or community that the file does not name (part 156 of 167)
Subsystem of consensus_com (YunliEricHsieh/IMIC), a genome-scale metabolic model of an organism or community that the file does not name. It holds 47517 reactions and 12005 genes.

- MNXM8 + H2O + MNXM2779 => MNXM1 + MNXM10 + MNXM1137687 in the cytosol_9. MNXR195380_c9, encoded by HLX52_11475.
- 2 MNXM1 + MNXM10 + MNXM4661 => MNXM8 + H2O + MNXM4040 in the cytosol_9. MNXR94915_c9_r, encoded by HLX52_11470.
- MNXM8 + H2O + MNXM4040 => 2 MNXM1 + MNXM10 + MNXM4661 in the cytosol_9. MNXR94915_c9, encoded by HLX52_11470.
- 2 MNXM1 + MNXM10 + MNXM3331 => MNXM8 + H2O + MNXM4077 in the cytosol_9. MNXR95031_c9_r, encoded by HLX52_11470.
- MNXM8 + H2O + MNXM4077 => 2 MNXM1 + MNXM10 + MNXM3331 in the cytosol_9. MNXR95031_c9, encoded by HLX52_11470.
- 2 MNXM1 + MNXM10 + MNXM1104585 => MNXM8 + MNXM10007 in the cytosol_9. MNXR124968_c9_r, encoded by HLX52_06335.
- MNXM8 + MNXM10007 => 2 MNXM1 + MNXM10 + MNXM1104585 in the cytosol_9. MNXR124968_c9, encoded by HLX52_06335.
- MNXM1 + MNXM10 + MNXM2593 => MNXM8 + MNXM738759 in the cytosol_9. MNXR112435_c9_r, encoded by HLX52_05405.
- MNXM8 + MNXM738759 => MNXM1 + MNXM10 + MNXM2593 in the cytosol_9. MNXR112435_c9, encoded by HLX52_05405.
- MNXM1 + MNXM10 + MNXM5312 => MNXM8 + MNXM729378 in the cytosol_9. MNXR109409_c9_r, encoded by HLX52_09910.
- MNXM8 + MNXM729378 => MNXM1 + MNXM10 + MNXM5312 in the cytosol_9. MNXR109409_c9, encoded by HLX52_09910.
- MNXM1 + MNXM10 + MNXM6216 => MNXM8 + MNXM5676 in the cytosol_9. MNXR109410_c9_r, encoded by HLX52_09910.
- MNXM8 + MNXM5676 => MNXM1 + MNXM10 + MNXM6216 in the cytosol_9. MNXR109410_c9, encoded by HLX52_09910.
- MNXM1 + MNXM10 + MNXM1105058 => MNXM8 + MNXM1105920 in the cytosol_9. MNXR192599_c9_r, encoded by HLX52_04130 or HLX52_05670 or HLX52_06330.
- MNXM8 + MNXM1105920 => MNXM1 + MNXM10 + MNXM1105058 in the cytosol_9. MNXR192599_c9, encoded by HLX52_04130 or HLX52_05670 or HLX52_06330.
- MNXM1 + MNXM10 + MNXM1105841 => MNXM8 + MNXM1104590 in the cytosol_9. MNXR191994_c9_r, encoded by HLX52_08200.
- MNXM8 + MNXM1104590 => MNXM1 + MNXM10 + MNXM1105841 in the cytosol_9. MNXR191994_c9, encoded by HLX52_08200.
- MNXM1 + MNXM10 + MNXM731842 => MNXM8 + MNXM1104590 in the cytosol_9. MNXR173514_c9_r, encoded by HLX52_08200.
- MNXM8 + MNXM1104590 => MNXM1 + MNXM10 + MNXM731842 in the cytosol_9. MNXR173514_c9, encoded by HLX52_08200.
- MNXM1 + MNXM10 + MNXM741255 => MNXM8 + MNXM731220 in the cytosol_9. MNXR173530_c9_r, encoded by HLX52_01600 or HLX52_04725.
- MNXM8 + MNXM731220 => MNXM1 + MNXM10 + MNXM741255 in the cytosol_9. MNXR173530_c9, encoded by HLX52_01600 or HLX52_04725.
- MNXM1 + MNXM10 + MNXM20 => MNXM8 + MNXM733230 in the cytosol_9. MNXR114634_c9_r, encoded by HLX52_10935.
- MNXM8 + MNXM733230 => MNXM1 + MNXM10 + MNXM20 in the cytosol_9. MNXR114634_c9, encoded by HLX52_10935.
- MNXM1 + MNXM10 + MNXM1854 => MNXM8 + MNXM2726 in the cytosol_9. MNXR112566_c9_r, encoded by HLX52_08200.
- MNXM8 + MNXM2726 => MNXM1 + MNXM10 + MNXM1854 in the cytosol_9. MNXR112566_c9, encoded by HLX52_08200.
- 2 MNXM1 + MNXM10 + MNXM3479 => MNXM8 + H2O + MNXM2644 in the cytosol_9. MNXR109330_c9_r, encoded by HLX52_03580 or HLX52_06315 or HLX52_08030 or HLX52_09935 or HLX52_11475.
- MNXM8 + H2O + MNXM2644 => 2 MNXM1 + MNXM10 + MNXM3479 in the cytosol_9. MNXR109330_c9, encoded by HLX52_03580 or HLX52_06315 or HLX52_08030 or HLX52_09935 or HLX52_11475.
- MNXM1 + MNXM10 + MNXM163698 => MNXM8 + MNXM164260 in the cytosol_9. MNXR120890_c9_r, encoded by HLX52_09760.
- MNXM8 + MNXM164260 => MNXM1 + MNXM10 + MNXM163698 in the cytosol_9. MNXR120890_c9, encoded by HLX52_09760.
- MNXM1 + MNXM10 + MNXM1104266 => MNXM8 + MNXM727276 + MNXM75 in the cytosol_9. MNXR190509_c9_r, encoded by HLX52_08200 and HLX52_06700 and HLX52_08960 and HLX52_08045.
- MNXM3 + MNXM727276 + MNXM458 => MNXM1 + MNXM11 + MNXM728294 + MNXM1104300 in the cytosol_9. MNXR147173_c9, encoded by HLX52_13605.
- MNXM1 + H2O + MNXM1104781 => MNXM1105905 in the cytosol_9. MNXR189353_c9, encoded by HLX52_04130 or HLX52_05670.
- H2O + MNXM1105905 => 2 MNXM1 + MNXM727276 + MNXM1105919 in the cytosol_9. MNXR148109_c9, encoded by HLX52_06325.
- MNXM1 + H2O + MNXM6115 => MNXM729302 + MNXM6908 in the cytosol_9. MNXR111785_c9, no gene assigned.
- MNXM9 + MNXM6908 => MNXM1993 + MNXM5554 in the cytosol_9. MNXR111786_c9, encoded by HLX52_13885.
- MNXM1104453 + MNXM1993 => MNXM11 + MNXM6123 in the cytosol_9. MNXR190472_c9, encoded by HLX52_12725.
- MNXM1993 + MNXM5554 => MNXM9 + MNXM6908 in the cytosol_9. MNXR111786_c9_r, encoded by HLX52_13885.
- MNXM9 + MNXM1104207 => MNXM761 + MNXM1103205 in the cytosol_9. MNXR188732_c9, encoded by HLX52_13885.
- MNXM1103205 + MNXM1102325 => MNXM9 + MNXM733458 in the cytosol_9. MNXR189834_c9_r, encoded by HLX52_03095.
- MNXM9 + MNXM733458 => MNXM1103205 + MNXM1102325 in the cytosol_9. MNXR189834_c9, encoded by HLX52_03095.
- MNXM9 + MNXM1103769 => MNXM1103205 + MNXM174 in the cytosol_9. MNXR188726_c9, encoded by HLX52_03095.
- MNXM1104453 + MNXM174 => MNXM11 + MNXM1104385 in the cytosol_9. MNXR189022_c9, encoded by HLX52_06230.
- H2O + MNXM1104385 => MNXM9 + MNXM1103769 in the cytosol_9. MNXR188525_c9, encoded by HLX52_06935 or HLX52_09285.
- MNXM9 + MNXM730841 => MNXM1 + MNXM1103205 + MNXM1094080 in the cytosol_9. MNXR107431_c9, encoded by HLX52_13885.
- 2 MNXM1 + H2O + MNXM7058 => MNXM13 + MNXM729302 + MNXM726453 in the cytosol_9. MNXR152890_c9, encoded by HLX52_04535.
- MNXM729302 + MNXM1105731 => MNXM1 + 2 H2O + MNXM5613 in the cytosol_9. MNXR173339_c9_r, encoded by HLX52_01560.
- MNXM1 + H2O + MNXM734337 => MNXM741173 + MNXM726749 in the cytosol_9. MNXR148456_c9, encoded by HLX52_06985.
- H2O + MNXM726749 => MNXM1 + MNXM29 + MNXM726965 in the cytosol_9. MNXR149049_c9, encoded by HLX52_11690.
- 2 MNXM1 + 2 MNXM738702 + MNXM617 => 2 MNXM5 + MNXM1103936 in the cytosol_9. MNXR188902_c9, encoded by HLX52_05435.
- MNXM1 + MNXM1103936 + MNXM257 + MNXM1105928 => MNXM234 + MNXM1107623 + MNXM1102150 in the cytosol_9. MNXR191201_c9_r, encoded by HLX52_01365.
- MNXM234 + MNXM1107623 + MNXM1102150 => MNXM1 + MNXM1103936 + MNXM257 + MNXM1105928 in the cytosol_9. MNXR191201_c9, encoded by HLX52_01365.
- MNXM1 + MNXM738702 + MNXM1104685 => MNXM5 + MNXM4928 in the cytosol_9. MNXR188798_c9, encoded by HLX52_04130 or HLX52_05670.
- MNXM5 + MNXM4928 => MNXM1 + MNXM738702 + MNXM1104685 in the cytosol_9. MNXR188798_c9_r, encoded by HLX52_04130 or HLX52_05670.
- MNXM1 + MNXM738702 + MNXM1104695 => MNXM5 + MNXM4926 in the cytosol_9. MNXR188800_c9, encoded by HLX52_04130 or HLX52_05670.
- MNXM5 + MNXM4926 => MNXM1 + MNXM738702 + MNXM1104695 in the cytosol_9. MNXR188800_c9_r, encoded by HLX52_04130 or HLX52_05670.
- MNXM1 + MNXM738702 + MNXM1103776 => MNXM5 + MNXM162724 in the cytosol_9. MNXR188802_c9, encoded by HLX52_04130 or HLX52_05670.
- MNXM5 + MNXM162724 => MNXM1 + MNXM738702 + MNXM1103776 in the cytosol_9. MNXR188802_c9_r, encoded by HLX52_04130 or HLX52_05670.
- MNXM1 + MNXM738702 + MNXM1104699 => MNXM5 + MNXM4929 in the cytosol_9. MNXR188804_c9, encoded by HLX52_04130 or HLX52_05670.
- MNXM5 + MNXM4929 => MNXM1 + MNXM738702 + MNXM1104699 in the cytosol_9. MNXR188804_c9_r, encoded by HLX52_04130 or HLX52_05670.
- MNXM1 + H2O + MNXM1104649 => MNXM10007 in the cytosol_9. MNXR125514_c9, encoded by HLX52_04130 or HLX52_05670.
- MNXM10007 => MNXM1 + H2O + MNXM1104649 in the cytosol_9. MNXR125514_c9_r, encoded by HLX52_04130 or HLX52_05670.
- 12 MNXM1 + 8 MNXM738702 + 4 MNXM731940 + MNXM8756 => 4 H2O + 8 MNXM5 + 4 MNXM13 + 4 MNXM740696 + MNXM8748 in the cytosol_9. MNXR137622_c9, encoded by HLX52_03245 or HLX52_05505.
- MNXM5 + MNXM1105855 => MNXM1 + MNXM738702 + MNXM1104491 in the cytosol_9. MNXR192435_c9, no gene assigned.
- MNXM1 + MNXM738702 + MNXM1104491 => MNXM5 + MNXM1105855 in the cytosol_9. MNXR192435_c9_r, no gene assigned.
- MNXM1105855 => MNXM1107898 in the cytosol_9. MNXR145972_c9, encoded by HLX52_00855.
- MNXM1107898 => MNXM1105857 in the cytosol_9. MNXR191977_c9_r, encoded by HLX52_04890.
- MNXM1105857 => MNXM1107898 in the cytosol_9. MNXR191977_c9, encoded by HLX52_04890.
- MNXM1107898 => MNXM1105858 in the cytosol_9. MNXR191975_c9_r, encoded by HLX52_00855.
- MNXM1107898 + MNXM258 => MNXM733314 + MNXM739946 in the cytosol_9. MNXR112107_c9_r, no gene assigned.
- MNXM733314 + MNXM739946 => MNXM1104056 + MNXM186 in the cytosol_9. MNXR152015_c9, encoded by HLX52_10440.
- MNXM1104056 + MNXM186 => MNXM733314 + MNXM739946 in the cytosol_9. MNXR152015_c9_r, encoded by HLX52_10440.
- MNXM733314 + MNXM739946 => MNXM1107898 + MNXM258 in the cytosol_9. MNXR112107_c9, no gene assigned.
- MNXM1107898 => MNXM1105855 in the cytosol_9. MNXR145972_c9_r, encoded by HLX52_00855.
- H2O + MNXM73 + MNXM258 => MNXM9 + MNXM1219 in the cytosol_9. MNXR97218_c9, encoded by HLX52_14200.
- MNXM1219 => MNXM9 + MNXM736874 in the cytosol_9. MNXR153354_c9, encoded by HLX52_12950.
- MNXM736874 => H2O + MNXM611 in the cytosol_9. MNXR153359_c9, encoded by HLX52_00015 or HLX52_12035.
- MNXM9 + MNXM1365 => MNXM73 + MNXM1265 in the cytosol_9. MNXR103226_c9_r, encoded by HLX52_14010.
- MNXM73 + MNXM1265 => MNXM9 + MNXM1365 in the cytosol_9. MNXR103226_c9, encoded by HLX52_14010.
- MNXM1365 => MNXM9 + MNXM337 in the cytosol_9. MNXR96709_c9, encoded by HLX52_06200.
- MNXM337 + MNXM37 => MNXM1 + MNXM23 + MNXM741173 + MNXM188 in the cytosol_9. MNXR95843_c9, encoded by HLX52_09780 or HLX52_12230 or (HLX52_09775 and HLX52_09780) or (HLX52_09775 and HLX52_09785).
- 12 MNXM1 + 8 MNXM738702 + 4 MNXM731940 + MNXM7450 => 4 H2O + 8 MNXM5 + 4 MNXM13 + 4 MNXM740696 + MNXM8750 in the cytosol_9. MNXR137623_c9, encoded by HLX52_03245 or HLX52_05505.
- MNXM5 + MNXM162 => MNXM1 + MNXM738702 + MNXM1093495 in the cytosol_9. MNXR191205_c9, encoded by HLX52_06360 or HLX52_08160.
- MNXM1 + MNXM738702 + MNXM1093495 => MNXM5 + MNXM89661 in the cytosol_9. MNXR191204_c9_r, encoded by HLX52_06360 or HLX52_08160.
- MNXM5 + MNXM3963 => MNXM1 + MNXM738702 + MNXM1093495 in the cytosol_9. MNXR173259_c9, encoded by HLX52_06360 or HLX52_08160.
- MNXM1 + MNXM738702 + MNXM1093495 => MNXM5 + MNXM162 in the cytosol_9. MNXR191205_c9_r, encoded by HLX52_06360 or HLX52_08160.
- MNXM162 => MNXM25 + MNXM69 in the cytosol_9. MNXR191124_c9, encoded by HLX52_00620.
- MNXM25 + MNXM1104535 => MNXM1137663 + MNXM1104774 in the cytosol_9. MNXR102149_c9_r, no gene assigned.
- MNXM9 + MNXM40333 + MNXM1104774 => MNXM3 + MNXM727276 + MNXM25 in the cytosol_9. MNXR188878_c9_r, encoded by HLX52_08505 and HLX52_08510.
- MNXM25 + MNXM732898 => 4 MNXM1 + MNXM1104774 + MNXM217 in the cytosol_9. MNXR104614_c9_r, encoded by HLX52_12100.
- MNXM26 + MNXM1104774 => MNXM1104266 + MNXM25 in the cytosol_9. MNXR188880_c9_r, encoded by HLX52_09920 or HLX52_12100.
- MNXM1104266 + MNXM1093064 => MNXM727276 + MNXM1092868 in the cytosol_9. MNXR157846_c9_r, encoded by HLX52_01040.
- MNXM3 + MNXM727276 + MNXM1107192 => MNXM9 + MNXM40333 + MNXM730062 in the cytosol_9. MNXR106887_c9, encoded by HLX52_08505 and HLX52_08510.
- 2 MNXM40333 => MNXM3 + MNXM728294 in the cytosol_9. MNXR95450_c9_r, encoded by HLX52_13695.
- MNXM3 + MNXM60 + MNXM1105983 => MNXM1 + MNXM9 + MNXM40333 + MNXM728322 in the cytosol_9. MNXR111053_c9, encoded by HLX52_04005.
- 15 MNXM1 + 10 MNXM738702 + 5 MNXM731940 + MNXM8603 => 5 H2O + 10 MNXM5 + 5 MNXM13 + 5 MNXM740696 + MNXM8998 in the cytosol_9. MNXR137624_c9, encoded by HLX52_03245 or HLX52_05505.
- MNXM5 + MNXM52365 => MNXM1 + MNXM738702 + MNXM5738 in the cytosol_9. MNXR135571_c9, encoded by HLX52_04750.
- 15 MNXM1 + 10 MNXM738702 + 5 MNXM731940 + MNXM8756 => 5 H2O + 10 MNXM5 + 5 MNXM13 + 5 MNXM740696 + MNXM8752 in the cytosol_9. MNXR137626_c9, encoded by HLX52_03245 or HLX52_05505.
- MNXM5 + MNXM727373 => MNXM1 + MNXM738702 + MNXM727363 in the cytosol_9. MNXR108523_c9, encoded by HLX52_12030.
- 18 MNXM1 + 12 MNXM738702 + 6 MNXM731940 + MNXM8603 => 6 H2O + 12 MNXM5 + 6 MNXM13 + 6 MNXM740696 + MNXM8708 in the cytosol_9. MNXR137628_c9, encoded by HLX52_03245 or HLX52_05505.
- MNXM5 + MNXM737312 => MNXM738702 + MNXM153 + MNXM13 in the cytosol_9. MNXR146106_c9, encoded by HLX52_09610.
- MNXM738702 + MNXM732923 => MNXM5 + MNXM741486 + MNXM1105732 in the cytosol_9. MNXR104313_c9, encoded by HLX52_03210.
- MNXM1105732 + MNXM12354 => H2O + MNXM163857 in the cytosol_9. MNXR134413_c9_r, encoded by HLX52_01625.
- H2O + MNXM163857 => MNXM1105732 + MNXM12354 in the cytosol_9. MNXR134413_c9, encoded by HLX52_01625.
- MNXM1105732 + MNXM142 => H2O + MNXM8264 in the cytosol_9. MNXR137144_c9_r, encoded by HLX52_06440 and HLX52_11105 or HLX52_07805 or HLX52_07580 or HLX52_11690 or HLX52_07805 or HLX52_10270.
- H2O + MNXM8264 => MNXM1105732 + MNXM142 in the cytosol_9. MNXR137144_c9, encoded by HLX52_06440 and HLX52_11105 or HLX52_07805 or HLX52_07580 or HLX52_11690 or HLX52_07805 or HLX52_10270.
- MNXM8 + MNXM142 => MNXM1 + MNXM10 + MNXM114087 in the cytosol_9. MNXR103402_c9, encoded by HLX52_02600 or HLX52_06700.
- MNXM1 + MNXM10 + MNXM727665 => MNXM8 + MNXM3413 in the cytosol_9. MNXR147627_c9_r, encoded by HLX52_06715.
- MNXM8 + MNXM3413 => MNXM1 + MNXM10 + MNXM727665 in the cytosol_9. MNXR147627_c9, encoded by HLX52_06715.
- 2 MNXM1 + MNXM10 + MNXM291 => MNXM8 + H2O + MNXM69 in the cytosol_9. MNXR100304_c9_r, encoded by HLX52_11470.
- MNXM25 + MNXM69 => MNXM162 in the cytosol_9. MNXR191124_c9_r, encoded by HLX52_00620.
- MNXM8 + MNXM162 => MNXM10 + MNXM13 + MNXM20 in the cytosol_9. MNXR115984_c9, encoded by HLX52_06360.
- MNXM1 + MNXM10 + MNXM729302 + MNXM1103447 => MNXM8 + H2O + MNXM728337 in the cytosol_9. MNXR189125_c9_r, encoded by HLX52_07770.
- MNXM3 + MNXM728337 + MNXM90879 => MNXM1 + MNXM11 + MNXM728294 + MNXM741226 in the cytosol_9. MNXR145295_c9, encoded by HLX52_04955 or HLX52_11680.
- 3 MNXM1 + MNXM2588 => MNXM5657 in the cytosol_9. MNXR112360_c9, encoded by HLX52_08130.
- MNXM5657 => 3 MNXM1 + MNXM2588 in the cytosol_9. MNXR112360_c9_r, encoded by HLX52_08130.
- MNXM1 + 2 H2O + MNXM6272 => MNXM729302 + MNXM331 in the cytosol_9. MNXR173257_c9, encoded by HLX52_01560.
- MNXM3 + MNXM331 + MNXM732162 => MNXM1 + MNXM9 + MNXM40333 + MNXM741611 in the cytosol_9. MNXR146662_c9, encoded by HLX52_01730.
- MNXM1 + 2 H2O + MNXM5613 => MNXM729302 + MNXM1105731 in the cytosol_9. MNXR173339_c9, encoded by HLX52_01560.
- MNXM3 + 2 MNXM1105731 => MNXM1 + MNXM9 + MNXM40333 + MNXM1104679 in the cytosol_9. MNXR190644_c9, encoded by HLX52_01710.
- MNXM3 + MNXM1104679 + MNXM739165 => MNXM1 + MNXM9 + MNXM40333 + MNXM740296 in the cytosol_9. MNXR151761_c9, encoded by HLX52_01740.
- 2 MNXM1 + H2O + MNXM1015 => MNXM13 + MNXM729302 + MNXM162802 in the cytosol_9. MNXR109033_c9, encoded by HLX52_04535.
- MNXM1 + MNXM10 + MNXM729302 + MNXM404 => MNXM8 + H2O + MNXM1106761 in the cytosol_9. MNXR191144_c9_r, encoded by HLX52_07770.
- MNXM3 + MNXM1106761 + MNXM90880 => MNXM1 + MNXM11 + MNXM728294 + MNXM739507 in the cytosol_9. MNXR145432_c9, encoded by HLX52_04955 and HLX52_05910 and HLX52_05910.
- 2 MNXM1 + H2O + MNXM1015 => MNXM13 + MNXM729302 + MNXM732376 in the cytosol_9. MNXR173403_c9, encoded by HLX52_04535.
- MNXM20 + MNXM732376 => MNXM741173 + MNXM305 in the cytosol_9. MNXR151409_c9, encoded by HLX52_12215.
- MNXM8 + H2O + MNXM305 => 2 MNXM1 + MNXM10 + MNXM1572 in the cytosol_9. MNXR105358_c9, encoded by HLX52_03580 or HLX52_06315 or HLX52_08030 or HLX52_09935 or HLX52_11475.
- MNXM10 + MNXM1105939 => 4 MNXM1 + MNXM8 + MNXM1104364 in the cytosol_9. MNXR100555_c9_r, encoded by HLX52_05670 and HLX52_01015 and HLX52_04130.
- MNXM1 + MNXM738783 => MNXM13 + MNXM1106156 in the cytosol_9. MNXR123164_c9, encoded by HLX52_03245 and HLX52_06290 and HLX52_09675.
- 2 MNXM1 + 2 MNXM738702 + MNXM19347 => 2 H2O + 2 MNXM5 + MNXM1093360 in the cytosol_9. MNXR112800_c9, encoded by HLX52_07305.
- MNXM5 + MNXM732052 => MNXM1 + MNXM738702 + MNXM475 in the cytosol_9. MNXR107151_c9, encoded by HLX52_07865.
- MNXM1 + MNXM738702 + MNXM1227 => MNXM5 + cpd90018 in the cytosol_9. MNXR191498_c9, encoded by HLX52_09760.
- MNXM5 + MNXM727501 => 2 MNXM1 + MNXM738702 + MNXM270 in the cytosol_9. MNXR153582_c9, encoded by HLX52_12415.
- 2 MNXM1 + 2 MNXM169 + MNXM1168 => H2O + 2 MNXM178 + MNXM606 in the cytosol_9. MNXR177766_c9, encoded by HLX52_11260.
- H2O + MNXM606 + MNXM1105930 => 2 MNXM1 + MNXM1168 + MNXM1107626 in the cytosol_9. MNXR192291_c9, encoded by HLX52_11260.
- 2 MNXM1 + MNXM1168 + MNXM1107626 => H2O + MNXM606 + MNXM1105930 in the cytosol_9. MNXR192291_c9_r, encoded by HLX52_11260.
- MNXM1168 + MNXM727373 => H2O + MNXM606 + MNXM727363 in the cytosol_9. MNXR145182_c9, encoded by HLX52_11260.
- 2 MNXM490899 + MNXM727363 => MNXM729383 + MNXM727373 in the cytosol_9. MNXR145133_c9_r, no gene assigned.
- MNXM1 + MNXM729383 + MNXM735978 + MNXM5434 => 2 MNXM490899 + MNXM1622 in the cytosol_9. MNXR109550_c9_r, encoded by HLX52_06515.
- 2 MNXM490899 + MNXM1622 => MNXM1 + MNXM729383 + MNXM735978 + MNXM5434 in the cytosol_9. MNXR109550_c9, encoded by HLX52_06515.
- MNXM1 + MNXM731940 => MNXM13 + MNXM727677 in the cytosol_9. MNXR145493_c9, encoded by HLX52_03245 or HLX52_05505.
- MNXM727276 + MNXM727677 => MNXM1104266 + MNXM740696 in the cytosol_9. MNXR152849_c9_r, encoded by HLX52_13605 or HLX52_13795 or HLX52_14085.
- MNXM1104266 + MNXM729595 => MNXM26 + MNXM1103802 in the cytosol_9. MNXR190492_c9_r, encoded by HLX52_09920 or HLX52_12100.
- H2O + MNXM1103802 => MNXM1 + MNXM727276 + MNXM729595 in the cytosol_9. MNXR106949_c9, encoded by HLX52_04135 or HLX52_06305.
- MNXM1 + MNXM83 + MNXM1102546 => MNXM11 + MNXM7283 in the cytosol_9. MNXR112247_c9, encoded by HLX52_06465.
- MNXM83 + MNXM7283 => MNXM1 + MNXM11 + MNXM7286 in the cytosol_9. MNXR112248_c9, encoded by HLX52_06465.
- MNXM1 + MNXM738702 + MNXM17203 => MNXM5 + MNXM8527 in the cytosol_9. MNXR182036_c9, encoded by HLX52_03705.
- MNXM5 + MNXM89612 => MNXM1 + MNXM738702 + MNXM435 in the cytosol_9. MNXR95711_c9_r, encoded by HLX52_09115.
- MNXM1 + MNXM728548 + MNXM734522 => MNXM740696 + MNXM737416 in the cytosol_9. MNXR151279_c9, encoded by HLX52_11670.
- MNXM1103718 + MNXM737416 => MNXM1 + MNXM11 + MNXM736330 in the cytosol_9. MNXR153303_c9, no gene assigned.
- MNXM1 + MNXM727276 + MNXM7607 => MNXM1104352 + MNXM740696 in the cytosol_9. MNXR134954_c9, encoded by HLX52_14090 and HLX52_03085.
- MNXM1104352 + MNXM66 => MNXM727276 + MNXM734212 in the cytosol_9. MNXR127022_c9, encoded by HLX52_02630.
- MNXM727276 + MNXM735308 => MNXM1 + MNXM1104266 + MNXM1104318 in the cytosol_9. MNXR109642_c9, encoded by HLX52_01955 or HLX52_04135 or HLX52_06305 and HLX52_05665.
- MNXM1 + MNXM1104266 + MNXM1104318 => MNXM727276 + MNXM735308 in the cytosol_9. MNXR109642_c9_r, encoded by HLX52_01955 or HLX52_04135 or HLX52_06305 and HLX52_05665.
- MNXM3 + MNXM727276 + MNXM3990 => MNXM11 + MNXM728294 + MNXM5743 in the cytosol_9. MNXR134815_c9, encoded by HLX52_13605.
- MNXM66 + MNXM5743 => MNXM727276 + MNXM9623 in the cytosol_9. MNXR136204_c9, encoded by HLX52_02630.
- MNXM3 + MNXM727276 + MNXM4586 => MNXM11 + MNXM728294 + MNXM5745 in the cytosol_9. MNXR134816_c9, encoded by HLX52_13605.
- MNXM66 + MNXM5745 => MNXM727276 + MNXM9604 in the cytosol_9. MNXR136206_c9, encoded by HLX52_02630.
- MNXM3 + MNXM727276 + MNXM3272 => MNXM11 + MNXM728294 + MNXM5744 in the cytosol_9. MNXR134817_c9, encoded by HLX52_13605.
- MNXM66 + MNXM5744 => MNXM727276 + MNXM9622 in the cytosol_9. MNXR136205_c9, encoded by HLX52_02630.
- MNXM3 + MNXM727276 + MNXM3273 => MNXM11 + MNXM728294 + MNXM5746 in the cytosol_9. MNXR134818_c9, encoded by HLX52_13605.
- MNXM66 + MNXM5746 => MNXM727276 + MNXM9621 in the cytosol_9. MNXR136207_c9, encoded by HLX52_02630.
- MNXM3 + MNXM727276 + MNXM4587 => MNXM11 + MNXM728294 + MNXM5742 in the cytosol_9. MNXR134819_c9, encoded by HLX52_13605.
- MNXM66 + MNXM5742 => MNXM727276 + MNXM9603 in the cytosol_9. MNXR136203_c9, encoded by HLX52_02630.
- MNXM3 + MNXM727276 + MNXM734130 => MNXM11 + MNXM728294 + MNXM5741 in the cytosol_9. MNXR134820_c9, encoded by HLX52_13605.
- MNXM66 + MNXM5741 => MNXM727276 + MNXM9620 in the cytosol_9. MNXR136202_c9, encoded by HLX52_02630.
- MNXM727276 + MNXM733979 => MNXM1104266 + MNXM738155 in the cytosol_9. MNXR111670_c9, encoded by HLX52_01955 or HLX52_04135 or HLX52_06305 and HLX52_05665.
- MNXM1 + MNXM1104266 + MNXM731835 => MNXM26 + MNXM726795 in the cytosol_9. MNXR149233_c9_r, no gene assigned.
- MNXM26 + MNXM725881 => MNXM1 + MNXM1104266 + MNXM733969 in the cytosol_9. MNXR108502_c9_r, encoded by HLX52_08130.
- MNXM1104266 + MNXM738155 => MNXM727276 + MNXM733979 in the cytosol_9. MNXR111670_c9_r, encoded by HLX52_01955 or HLX52_04135 or HLX52_06305 and HLX52_05665.
- MNXM727276 + MNXM738151 => MNXM1 + MNXM1104266 + MNXM1104459 in the cytosol_9. MNXR111674_c9, encoded by HLX52_01955 or HLX52_04135 or HLX52_06305 and HLX52_05665.
- MNXM1 + MNXM1104266 + MNXM1104459 => MNXM727276 + MNXM738151 in the cytosol_9. MNXR111674_c9_r, encoded by HLX52_01955 or HLX52_04135 or HLX52_06305 and HLX52_05665.
- MNXM3 + MNXM727276 + MNXM750 => MNXM1 + MNXM11 + MNXM728294 + MNXM1093479 in the cytosol_9. MNXR191037_c9, encoded by HLX52_13605.
- 2 MNXM1 + MNXM742 => MNXM13 + MNXM729302 in the cytosol_9. MNXR96481_c9, no gene assigned.
- MNXM1 + MNXM738702 + MNXM10116 => MNXM5 + MNXM10035 in the cytosol_9. MNXR134956_c9, encoded by HLX52_14095.
- MNXM10035 => H2O + MNXM9168 in the cytosol_9. MNXR134957_c9, encoded by HLX52_06500.
- H2O + MNXM9168 => MNXM10035 in the cytosol_9. MNXR134957_c9_r, encoded by HLX52_06500.
- MNXM5 + MNXM10035 => MNXM1 + MNXM738702 + MNXM10116 in the cytosol_9. MNXR134956_c9_r, encoded by HLX52_14095.
- MNXM1 + MNXM738702 + MNXM1177 => MNXM5 + MNXM9 + MNXM361 in the cytosol_9. MNXR96039_c9, encoded by HLX52_05515.
- MNXM1 + MNXM738702 + MNXM118 + MNXM361 => H2O + MNXM5 + MNXM741439 in the cytosol_9. MNXR153283_c9, encoded by HLX52_11440.
- MNXM5 + 2 MNXM490899 => MNXM1 + MNXM738702 + MNXM729383 in the cytosol_9. MNXR100098_c9_r, encoded by HLX52_12270.
- 2 MNXM1 + MNXM11395 => MNXM13 + MNXM7306 in the cytosol_9. MNXR136233_c9, encoded by HLX52_12135.
- 2 MNXM1 + MNXM11361 => MNXM13 + MNXM7295 in the cytosol_9. MNXR136232_c9, encoded by HLX52_12135.
- 2 MNXM1 + MNXM11397 => MNXM13 + MNXM7307 in the cytosol_9. MNXR136231_c9, encoded by HLX52_12135.
- MNXM1 + MNXM738702 + MNXM735438 + MNXM90440 => H2O + MNXM5 + MNXM1104278 in the cytosol_9. MNXR149443_c9, encoded by HLX52_05950.
- MNXM1102072 + MNXM1104278 => MNXM1 + MNXM1102167 + MNXM232 in the cytosol_9. MNXR149256_c9, encoded by HLX52_13990.
- 2 MNXM1 + MNXM11399 => MNXM13 + MNXM7308 in the cytosol_9. MNXR136230_c9, encoded by HLX52_12135.
- 2 MNXM1 + MNXM11359 => MNXM13 + MNXM7294 in the cytosol_9. MNXR136229_c9, encoded by HLX52_12135.
- MNXM1 + MNXM741173 => MNXM13 + MNXM192 in the cytosol_9. MNXR95942_c9, encoded by HLX52_10230.
- 2 MNXM1 + MNXM11393 => MNXM13 + MNXM7305 in the cytosol_9. MNXR136228_c9, encoded by HLX52_12135.
- 2 MNXM1 + MNXM1101289 + MNXM2758 => MNXM11 + MNXM13 + MNXM662 in the cytosol_9. MNXR114610_c9, encoded by HLX52_06850.
- H2O + MNXM662 => MNXM9 + MNXM730135 in the cytosol_9. MNXR104823_c9, encoded by HLX52_06935 or HLX52_11380 or HLX52_14150.
- MNXM3 + MNXM730135 => MNXM1 + MNXM40333 + MNXM662 in the cytosol_9. MNXR104898_c9, no gene assigned.
- MNXM1 + MNXM738702 + MNXM727019 => MNXM5 + MNXM727159 in the cytosol_9. MNXR176056_c9, encoded by HLX52_05350.
- MNXM5 + MNXM1202 => MNXM1 + MNXM738702 + MNXM726902 in the cytosol_9. MNXR145320_c9_r, no gene assigned.
- MNXM1 + MNXM741439 => MNXM13 + MNXM124 in the cytosol_9. MNXR153280_c9, encoded by HLX52_11435.
- MNXM1 + MNXM738702 + MNXM725938 => MNXM5 + MNXM725916 in the cytosol_9. MNXR150756_c9, encoded by HLX52_03250 or HLX52_14095.
- MNXM5 + MNXM602 => MNXM1 + MNXM738702 + MNXM611 in the cytosol_9. MNXR104378_c9_r, encoded by HLX52_04065.
- MNXM1 + MNXM8 + 2 MNXM726711 => MNXM10 + 2 MNXM726712 in the cytosol_9. MNXR106384_c9, no gene assigned.
- MNXM1 + MNXM957 + H2O => MNXM1714 in the cytosol_9. MNXR108046_c9_r, spontaneous (no gene).
- MNXM1714 => MNXM1 + MNXM957 + H2O in the cytosol_9. MNXR108046_c9, spontaneous (no gene).
- 2 MNXM1 + MNXM1105762 + MNXM1093436 => MNXM1105936 + MNXM1093438 in the cytosol_9. MNXR154231_c9_r, encoded by HLX52_06085.
- MNXM1 + MNXM737371 => MNXM13 + MNXM1105983 in the cytosol_9. MNXR108735_c9_r, encoded by HLX52_04010.
- MNXM3 + MNXM60 + MNXM1105983 => MNXM1 + MNXM9 + MNXM40333 + MNXM737371 in the cytosol_9. MNXR134814_c9, encoded by HLX52_04005.
- MNXM1 + MNXM465 => H2O + MNXM252 in the cytosol_9. MNXR97428_c9_r, encoded by HLX52_02095 or HLX52_08640 or HLX52_09590 or HLX52_13085.
- MNXM232 + MNXM252 => MNXM191 + MNXM235 in the cytosol_9. MNXR97418_c9, encoded by HLX52_07595.
- MNXM1104453 + MNXM235 => MNXM11 + MNXM1103557 in the cytosol_9. MNXR188600_c9_r, encoded by HLX52_12725.
- MNXM509 + MNXM252 => MNXM223 + MNXM235 in the cytosol_9. MNXR97421_c9, encoded by HLX52_07595.
- MNXM737340 + MNXM252 => MNXM25 + MNXM235 in the cytosol_9. MNXR97425_c9, encoded by HLX52_07595.
- MNXM1 + MNXM25 + MNXM731932 => MNXM732923 + MNXM65205 in the cytosol_9. MNXR134493_c9_r, encoded by HLX52_00680 or HLX52_02855 or HLX52_07050.
- MNXM732923 + MNXM65205 => MNXM1 + MNXM25 + MNXM731932 in the cytosol_9. MNXR134493_c9, encoded by HLX52_00680 or HLX52_02855 or HLX52_07050.
- MNXM1 + MNXM738702 + MNXM2124 => MNXM5 + MNXM694 in the cytosol_9. MNXR97797_c9_r, encoded by HLX52_07225.
- MNXM5 + MNXM727276 + MNXM172 => MNXM1 + MNXM738702 + MNXM1104774 in the cytosol_9. MNXR188864_c9_r, encoded by HLX52_11475.
- MNXM1 + MNXM29 + MNXM738068 => H2O + MNXM1093058 in the cytosol_9. MNXR157861_c9_r, encoded by HLX52_10970.
- H2O + MNXM1093058 => MNXM1 + MNXM29 + MNXM738068 in the cytosol_9. MNXR157861_c9, encoded by HLX52_10970.
- MNXM1 + MNXM29 + MNXM1106762 => H2O + MNXM1093060 in the cytosol_9. MNXR157872_c9_r, encoded by HLX52_10970.
- H2O + MNXM1093060 => MNXM1 + MNXM29 + MNXM1106762 in the cytosol_9. MNXR157872_c9, encoded by HLX52_10970.
- 2 MNXM1106762 => H2O + MNXM729832 in the cytosol_9. MNXR191131_c9_r, encoded by HLX52_05435.
- H2O + MNXM729832 => 2 MNXM1106762 in the cytosol_9. MNXR191131_c9, encoded by HLX52_05435.
- MNXM1 + MNXM29 + MNXM741664 => H2O + MNXM1093062 in the cytosol_9. MNXR157881_c9_r, encoded by HLX52_10970.
- H2O + MNXM1093062 => MNXM1 + MNXM29 + MNXM741664 in the cytosol_9. MNXR157881_c9, encoded by HLX52_10970.
- MNXM1 + MNXM29 + MNXM76 => H2O + MNXM1093063 in the cytosol_9. MNXR157886_c9_r, encoded by HLX52_10970.
- H2O + MNXM1093063 => MNXM1 + MNXM29 + MNXM76 in the cytosol_9. MNXR157886_c9, encoded by HLX52_10970.
- MNXM1 + MNXM60 => H2O + MNXM13 in the cytosol_9. MNXR100482_c9_r, encoded by HLX52_09885 (can also be spontaneous).
- MNXM1 + MNXM738702 + MNXM2124 => MNXM5 + MNXM737787 in the cytosol_9. MNXR101242_c9_r, encoded by HLX52_03400 or HLX52_07225 or HLX52_08425.
- MNXM5 + MNXM735341 => MNXM1 + MNXM738702 + MNXM1107985 in the cytosol_9. MNXR107916_c9_r, encoded by HLX52_08200.
- 5 MNXM1 + 3 MNXM738702 + MNXM726339 => 3 H2O + 3 MNXM5 + MNXM124865 in the cytosol_9. MNXR104650_c9_r, encoded by HLX52_04320.
- 2 MNXM735438 + MNXM124865 => 2 MNXM1 + MNXM58 in the cytosol_9. MNXR100493_c9, spontaneous (no gene).
- MNXM1 + MNXM1105881 + MNXM1102128 => H2O + MNXM1104529 in the cytosol_9. MNXR189886_c9_r, encoded by HLX52_01125 or HLX52_04915.
- MNXM1104529 => MNXM1100890 in the cytosol_9. MNXR146642_c9, encoded by HLX52_03345.
- MNXM1100890 => MNXM1104529 in the cytosol_9. MNXR146642_c9_r, encoded by HLX52_03345.
- MNXM73 + MNXM1104529 => MNXM9 + MNXM731472 in the cytosol_9. MNXR146653_c9, encoded by HLX52_01860.
- MNXM1 + MNXM9 + MNXM40333 + MNXM732402 => MNXM3 + MNXM60 + MNXM90987 in the cytosol_9. MNXR148205_c9_r, encoded by HLX52_06290.
- MNXM3 + MNXM1105881 => MNXM1 + MNXM40333 + MNXM1105998 in the cytosol_9. MNXR190176_c9, encoded by HLX52_04915.
- MNXM1105998 => MNXM1105999 in the cytosol_9. MNXR95804_c9, no gene assigned.
- MNXM1105999 => MNXM1105998 in the cytosol_9. MNXR95804_c9_r, no gene assigned.
- MNXM1 + MNXM3 + MNXM2949 => MNXM40333 + MNXM56896 in the cytosol_9. MNXR106406_c9_r, encoded by HLX52_12530.
- MNXM40333 + MNXM1177 => MNXM3 + MNXM1108206 in the cytosol_9. MNXR96085_c9_r, encoded by HLX52_08195 or HLX52_12915.
- MNXM3 + MNXM1108206 => MNXM40333 + MNXM1177 in the cytosol_9. MNXR96085_c9, encoded by HLX52_08195 or HLX52_12915.
- MNXM40333 + MNXM1102191 => MNXM3 + MNXM1103302 in the cytosol_9. MNXR190870_c9_r, encoded by HLX52_14015.
- MNXM1103302 + MNXM5272 => MNXM66 + MNXM736330 in the cytosol_9. MNXR135938_c9_r, encoded by HLX52_07400.
- MNXM66 + MNXM162484 => MNXM740696 + MNXM734212 in the cytosol_9. MNXR135829_c9, encoded by HLX52_02630.
- H2O + MNXM734212 => MNXM1 + MNXM236 + MNXM66 in the cytosol_9. MNXR101146_c9, encoded by HLX52_12750.
- 2 MNXM1 + MNXM738702 + MNXM20 => H2O + MNXM5 + MNXM770 in the cytosol_9. MNXR106443_c9_r, encoded by HLX52_03580 or HLX52_06315 or HLX52_08030 or HLX52_09935 or HLX52_11475.
- MNXM5 + MNXM735225 => MNXM1 + MNXM738702 + MNXM3506 in the cytosol_9. MNXR110357_c9_r, encoded by HLX52_08200.
- 2 MNXM1 + MNXM78362 => MNXM1108136 + MNXM726711 in the cytosol_9. MNXR134211_c9_r, encoded by HLX52_12350.
- MNXM1108136 + MNXM726711 => 2 MNXM1 + MNXM78362 in the cytosol_9. MNXR134211_c9, encoded by HLX52_12350.
- MNXM1 + MNXM738702 + MNXM75 => MNXM5 + MNXM1108092 in the cytosol_9. MNXR95726_c9_r, encoded by HLX52_08200.
- MNXM5 + MNXM739671 => MNXM1 + MNXM738702 + MNXM4498 in the cytosol_9. MNXR141366_c9_r, encoded by HLX52_08200.
- 2 MNXM1 + MNXM738702 + MNXM164 => H2O + MNXM5 + MNXM577 in the cytosol_9. MNXR106904_c9_r, encoded by HLX52_11470.
- MNXM5 + MNXM5389 => MNXM1 + MNXM738702 + MNXM6837 in the cytosol_9. MNXR94943_c9_r, encoded by HLX52_14095.
- MNXM1 + MNXM738702 + MNXM392 => MNXM5 + MNXM732052 in the cytosol_9. MNXR100336_c9_r, encoded by HLX52_08850.
- MNXM5 + MNXM5390 => MNXM1 + MNXM738702 + MNXM6838 in the cytosol_9. MNXR94945_c9_r, encoded by HLX52_14095.
- 2 MNXM1 + MNXM738702 + MNXM217 => H2O + MNXM5 + MNXM371 in the cytosol_9. MNXR106982_c9_r, encoded by HLX52_11470.
- MNXM727657 + MNXM371 => MNXM1106179 in the cytosol_9. MNXR107164_c9_r, encoded by HLX52_07845 or HLX52_09930.
- MNXM1106179 => MNXM727657 + MNXM371 in the cytosol_9. MNXR107164_c9, encoded by HLX52_07845 or HLX52_09930.
- MNXM727657 + MNXM736420 => MNXM728224 in the cytosol_9. MNXR147845_c9_r, encoded by HLX52_07845 or HLX52_09930.
- MNXM728224 => MNXM727657 + MNXM736420 in the cytosol_9. MNXR147845_c9, encoded by HLX52_07845 or HLX52_09930.
- MNXM5 + MNXM6556 => MNXM1 + MNXM738702 + MNXM6839 in the cytosol_9. MNXR94947_c9_r, encoded by HLX52_14095.
- MNXM1 + MNXM738702 + MNXM732880 => MNXM5 + MNXM1118 in the cytosol_9. MNXR147598_c9_r, encoded by HLX52_08200.
- MNXM5 + MNXM735183 => MNXM1 + MNXM738702 + MNXM3491 in the cytosol_9. MNXR152668_c9_r, encoded by HLX52_14095.
- MNXM1 + MNXM738702 + MNXM741173 + MNXM741240 => H2O + MNXM5 + MNXM735171 in the cytosol_9. MNXR146360_c9_r, encoded by HLX52_11440.
- MNXM5 + MNXM6557 => MNXM1 + MNXM738702 + MNXM6840 in the cytosol_9. MNXR94949_c9_r, encoded by HLX52_14095.
- MNXM1 + MNXM738702 + MNXM734122 => MNXM5 + MNXM733896 in the cytosol_9. MNXR191429_c9_r, encoded by HLX52_05405.
- MNXM5 + MNXM5679 => MNXM1 + MNXM738702 + MNXM5959 in the cytosol_9. MNXR135778_c9_r, no gene assigned.
- MNXM1 + MNXM738702 + MNXM737266 => H2O + MNXM5 + MNXM473 in the cytosol_9. MNXR152945_c9_r, encoded by HLX52_08030 or HLX52_09935 or HLX52_11475.
- MNXM5 + MNXM1469 => MNXM1 + MNXM738702 + MNXM5960 in the cytosol_9. MNXR135780_c9_r, no gene assigned.
- MNXM1 + MNXM738702 + MNXM732881 => MNXM5 + MNXM1118 in the cytosol_9. MNXR147597_c9_r, encoded by HLX52_08200.
- MNXM5 + MNXM728537 => MNXM1 + MNXM738702 + MNXM728711 in the cytosol_9. MNXR135782_c9_r, no gene assigned.
- MNXM1 + MNXM738702 + MNXM858 => MNXM5 + MNXM880 in the cytosol_9. MNXR107603_c9_r, encoded by HLX52_08200.
- MNXM5 + MNXM162372 => MNXM1 + MNXM738702 + MNXM5961 in the cytosol_9. MNXR135784_c9_r, no gene assigned.
- MNXM1 + MNXM738702 + MNXM518 => MNXM5 + MNXM1686 in the cytosol_9. MNXR107662_c9_r, encoded by HLX52_08200.
- MNXM5 + MNXM728703 => MNXM1 + MNXM738702 + MNXM5958 in the cytosol_9. MNXR135788_c9_r, no gene assigned.
- 2 MNXM1 + MNXM738702 + MNXM735208 => H2O + MNXM5 + MNXM479 in the cytosol_9. MNXR95016_c9_r, encoded by HLX52_08030 or HLX52_09935 or HLX52_11475.
- MNXM5 + MNXM741742 => MNXM1 + MNXM738702 + MNXM725936 in the cytosol_9. MNXR150752_c9_r, encoded by HLX52_03250 or HLX52_14095.
- 2 MNXM1 + MNXM738702 + MNXM645 => H2O + MNXM5 + MNXM1401 in the cytosol_9. MNXR94839_c9_r, encoded by HLX52_08030 or HLX52_09935 or HLX52_11475.
- MNXM5 + MNXM727159 => MNXM1 + MNXM738702 + MNXM727019 in the cytosol_9. MNXR176056_c9_r, encoded by HLX52_05350.
- MNXM1 + MNXM738702 + MNXM729361 => MNXM5 + MNXM732651 in the cytosol_9. MNXR108148_c9_r, encoded by HLX52_09230.
- MNXM5 + MNXM725916 => MNXM1 + MNXM738702 + MNXM725938 in the cytosol_9. MNXR150756_c9_r, encoded by HLX52_03250 or HLX52_14095.
- MNXM1 + H2O + MNXM1104459 => MNXM1104561 in the cytosol_9. MNXR190216_c9_r, encoded by HLX52_04130 or HLX52_05670.
- MNXM1104561 => MNXM1 + H2O + MNXM1104459 in the cytosol_9. MNXR190216_c9, encoded by HLX52_04130 or HLX52_05670.
- MNXM1 + MNXM738702 + MNXM3794 => MNXM5 + MNXM2673 in the cytosol_9. MNXR109042_c9_r, encoded by HLX52_05405.
- H2O + MNXM5 + MNXM741439 => MNXM1 + MNXM738702 + MNXM118 + MNXM361 in the cytosol_9. MNXR153283_c9_r, encoded by HLX52_11440.
- 2 MNXM1 + MNXM738702 + MNXM3473 => H2O + MNXM5 + MNXM1633 in the cytosol_9. MNXR94841_c9_r, encoded by HLX52_08030 or HLX52_09935 or HLX52_11475.
- 2 MNXM1 + MNXM738702 + MNXM3287 => H2O + MNXM5 + MNXM4183 in the cytosol_9. MNXR105380_c9_r, encoded by HLX52_08030 or HLX52_09935 or HLX52_11475.
- 2 MNXM1 + MNXM738702 + MNXM730643 => H2O + MNXM5 + MNXM730543 in the cytosol_9. MNXR94929_c9_r, encoded by HLX52_08030 or HLX52_09935 or HLX52_11475.
- MNXM1 + MNXM26 + MNXM731932 => MNXM732923 + MNXM731457 in the cytosol_9. MNXR134492_c9_r, encoded by HLX52_00680 or HLX52_02855 or HLX52_07050.
- MNXM732923 + MNXM731457 => MNXM1 + MNXM26 + MNXM731932 in the cytosol_9. MNXR134492_c9, encoded by HLX52_00680 or HLX52_02855 or HLX52_07050.
- MNXM1 + MNXM39 + MNXM1102965 => H2O + MNXM1103590 in the cytosol_9. MNXR189541_c9_r, encoded by HLX52_01450.
- H2O + MNXM1103590 => MNXM1 + MNXM39 + MNXM1102965 in the cytosol_9. MNXR189541_c9, encoded by HLX52_01450.
- MNXM1102965 => MNXM4269 in the cytosol_9. MNXR189060_c9, encoded by HLX52_01450.
- MNXM4269 => H2O + MNXM397 in the cytosol_9. MNXR105370_c9, encoded by HLX52_01450.
- 3 H2O + MNXM397 => 2 MNXM1 + 3 MNXM9 + MNXM730300 in the cytosol_9. MNXR151842_c9, encoded by HLX52_10605 or HLX52_11380.
- 2 MNXM1 + MNXM738702 + MNXM2800 => H2O + MNXM5 + MNXM831 in the cytosol_9. MNXR109317_c9_r, encoded by HLX52_03580 or HLX52_08030 or HLX52_09935 or HLX52_11475.
- MNXM1 + MNXM738702 + MNXM831 => MNXM5 + MNXM1994 in the cytosol_9. MNXR109407_c9_r, encoded by HLX52_08200.
- 2 MNXM1 + MNXM738702 + MNXM3331 => H2O + MNXM5 + MNXM4077 in the cytosol_9. MNXR109459_c9_r, encoded by HLX52_03580 or HLX52_08030 or HLX52_09935 or HLX52_11470 or HLX52_11475.
- MNXM1 + MNXM526 + MNXM4569 => H2O + MNXM2552 in the cytosol_9. MNXR109569_c9_r, encoded by HLX52_04120 or HLX52_10315.
- H2O + MNXM2552 => MNXM1 + MNXM526 + MNXM4569 in the cytosol_9. MNXR109569_c9, encoded by HLX52_04120 or HLX52_10315.
- MNXM1 + MNXM526 + MNXM5127 => H2O + MNXM4766 in the cytosol_9. MNXR109675_c9_r, encoded by HLX52_04120 or HLX52_10315.
- H2O + MNXM4766 => MNXM1 + MNXM526 + MNXM5127 in the cytosol_9. MNXR109675_c9, encoded by HLX52_04120 or HLX52_10315.
- 2 MNXM1 + MNXM738702 + MNXM6362 => H2O + MNXM5 + MNXM6361 in the cytosol_9. MNXR109745_c9_r, encoded by HLX52_03580 or HLX52_08030 or HLX52_09935 or HLX52_11470 or HLX52_11475.
- 2 MNXM1 + MNXM738702 + MNXM4661 => H2O + MNXM5 + MNXM4040 in the cytosol_9. MNXR109746_c9_r, encoded by HLX52_03580 or HLX52_08030 or HLX52_09935 or HLX52_11470 or HLX52_11475.
- MNXM1 + MNXM738702 + MNXM732149 => MNXM5 + 2 MNXM726899 in the cytosol_9. MNXR149288_c9_r, encoded by HLX52_12270.
- 2 MNXM1 + MNXM738702 + MNXM726760 => H2O + MNXM5 + MNXM2283 in the cytosol_9. MNXR111077_c9_r, encoded by HLX52_11470.
- MNXM8 + H2O + MNXM2283 => 2 MNXM1 + MNXM10 + MNXM726760 in the cytosol_9. MNXR111076_c9, encoded by HLX52_11470.
- MNXM1 + MNXM738702 + MNXM1105946 => MNXM5 + MNXM731619 in the cytosol_9. MNXR147413_c9_r, encoded by HLX52_04130 or HLX52_05670.
- MNXM731619 => H2O + MNXM46924 in the cytosol_9. MNXR148062_c9, encoded by HLX52_04130 or HLX52_05670.
- H2O + MNXM46924 => MNXM731619 in the cytosol_9. MNXR148062_c9_r, encoded by HLX52_04130 or HLX52_05670.
- MNXM1 + MNXM733114 + MNXM728026 => MNXM1104274 + MNXM735038 in the cytosol_9. MNXR148356_c9_r, encoded by HLX52_10485.
- MNXM1104274 + MNXM735038 => MNXM1 + MNXM733114 + MNXM728026 in the cytosol_9. MNXR148356_c9, encoded by HLX52_10485.
- MNXM1 + MNXM91319 + MNXM741540 => H2O + MNXM740052 in the cytosol_9. MNXR148616_c9_r, encoded by HLX52_06015.
- H2O + MNXM740052 => MNXM1 + MNXM91319 + MNXM741540 in the cytosol_9. MNXR148616_c9, encoded by HLX52_06015.
- 2 MNXM1 + MNXM738702 + MNXM737 => H2O + MNXM5 + MNXM2483 in the cytosol_9. MNXR111261_c9_r, encoded by HLX52_11470.
- 2 MNXM1 + MNXM738702 + MNXM383 => H2O + MNXM5 + MNXM518 in the cytosol_9. MNXR95746_c9_r, encoded by HLX52_08030 or HLX52_09935 or HLX52_11475.
- MNXM1 + MNXM26 + MNXM732924 => MNXM418 + MNXM741486 in the cytosol_9. MNXR152863_c9_r, encoded by HLX52_02860.
- MNXM418 + MNXM124865 => MNXM26 + MNXM738068 in the cytosol_9. MNXR97007_c9, encoded by HLX52_02860.
- MNXM26 + MNXM3159 => MNXM1 + MNXM1104266 + MNXM1101251 in the cytosol_9. MNXR108580_c9_r, encoded by HLX52_08130.
- MNXM1 + MNXM733032 + MNXM8675 => MNXM7696 + MNXM5258 in the cytosol_9. MNXR136195_c9_r, encoded by HLX52_09440.
- MNXM7696 + MNXM5258 => MNXM1 + MNXM733032 + MNXM8675 in the cytosol_9. MNXR136195_c9, encoded by HLX52_09440.
- MNXM1 + MNXM733032 + MNXM8674 => MNXM5258 + MNXM12742 in the cytosol_9. MNXR136196_c9_r, encoded by HLX52_09440.
- MNXM5258 + MNXM12742 => MNXM1 + MNXM733032 + MNXM8674 in the cytosol_9. MNXR136196_c9, encoded by HLX52_09440.